1305849.3 (emmamglass/PATHGENN): Tryptophan metabolism
Organism: Enterococcus faecium Aus0085
8 reactions and 6 genes.
The model file names no subsystems; reactions are grouped by the subsystem or pathway that their identifiers have in BiGG, VMH, KEGG or MetaCyc, so a group may be only a fragment of its pathway.
Identifiers like efc:EFAU004_00894 are KEGG genes, often of other species, which seem to stand in for this genome's matching genes.

1. Indole Acetamide Hydrolase (rxn38702_c), EC 3.5.1.4
   Indole-3-acetamide + H2O → Indoleacetate + NH3  (cytosol)
   Genes: efc:EFAU004_00894 or vei:Veis_0353 or lagg:B0E33_10030

2. Aryl-formylamine amidohydrolase (rxn03362_c), EC 3.5.1.9
   5-Hydroxy-N-formylkynurenine + H2O ⇌ 5-Hydroxykynurenine + Formate + H+  (cytosol)
   Genes: lrs:PX52LOC_03170

3. Arylformamidase (rxn34212_c), EC 3.5.1.9
   N-Formylkynurenine + H2O ⇌ Formate + L-Kynurenine + H+  (cytosol)
   Genes: lrs:PX52LOC_03170

4. N-Formylanthranilate amidohydrolase (rxn00729_c), EC 3.5.1.9
   Formylanthranilate + H2O ⇌ Anthranilate + Formate + H+  (cytosol)
   Genes: lrs:PX52LOC_03170

5. L-Kynurenine hydrolase (rxn00728_c), EC 3.7.1.3
   L-Kynurenine + H2O → L-Alanine + H+ + Anthranilate  (cytosol)

6. Hydorogen-peroxide:hydrogen-peroxide oxidoreductase (rxn11962_c), EC 1.11.1.21, 1.11.1.6
   2 3-Hydroxyanthranilate + 4 O2 → 2 O2- + Cinnavalininate + 2 H2O2 + 2 H+  (cytosol)
   Genes: rsa:RSal33209_0845

7. Acetyl-CoA:aralkylamine N-acetyltransferase (rxn02084_c), EC 2.3.1.87
   Serotonin + Acetyl-CoA → N-Acetylserotonin + CoA + H+  (cytosol)
   Genes: sff:FOB90_08355

8. L-tryptophan:oxygen 2,3-oxidoreductase (decyclizing) (rxn00478_c), EC 1.13.11.11, 1.13.11.52
   O2 + L-Tryptophan → N-Formylkynurenine  (cytosol)

Genes: efc:EFAU004_00894, vei:Veis_0353, lagg:B0E33_10030, lrs:PX52LOC_03170, rsa:RSal33209_0845, sff:FOB90_08355